Path2Models BMID000000140775: Pyrimidine metabolism
Organism: Clostridium difficile (strain CD196)
73 reactions and 83 genes.
The model assigns no subsystems; reactions are grouped by the KEGG pathway of their KEGG reaction, so a group may be only a fragment of its pathway. Arrows are two-way because the pipeline did not curate directions.

1. ATP:UMP phosphotransferase, EC 2.7.4.14, 2.7.4.22, 2.7.4.25, 2.7.4.4
   UDP + ADP <=> ATP + UMP(2-)  (intracellular)
   Genes: CD196_2002 or CD196_1736 or MetaCyc_GJED_1822_MONOMER or MetaCyc_GJED_2085_MONOMER

2. UMP:diphosphate phospho-alpha-D-ribosyltransferase, EC 2.4.2.9
   uracil + 5-phosphoribosyl diphosphate <=> diphosphate(3-) + UMP(2-)  (intracellular)
   Genes: CD196_2435 or CD196_3269 or MetaCyc_GJED_3363_MONOMER

3. Orotidine-5'-phosphate:diphosphate phospho-alpha-D-ribosyl-transferase, EC 2.4.2.10
   orotate + 5-phosphoribosyl diphosphate <=> diphosphate(3-) + orotidine 5'-phosphate(3-)  (intracellular)
   Genes: CD196_0200 or MetaCyc_GJED_287_MONOMER

4. orotidine-5'-phosphate carboxy-lyase (UMP-forming), EC 4.1.1.23
   H(+) + orotidine 5'-phosphate(3-) <=> CO(2) + UMP(2-)  (intracellular)
   Genes: CD196_3384 or MetaCyc_GJED_3481_MONOMER

5. N-Carbamoyl-beta-alanine amidohydrolase, EC 3.5.1.6
   2 H(+) + H2O + N-carbamoyl-beta-alaninate <=> CO(2) + beta-alanine zwitterion + NH4(+)  (intracellular)

6. Cytidine aminohydrolase, EC 3.5.4.5
   H(+) + H2O + cytidine <=> NH4(+) + uridine  (intracellular)
   Genes: CD196_2283 or MetaCyc_GJED_814_MONOMER or MetaCyc_GJED_2370_MONOMER

7. dCMP aminohydrolase, EC 3.5.4.12, 3.5.4.14
   H(+) + H2O + dCMP(2-) <=> NH4(+) + dUMP  (intracellular)
   Genes: CD196_1774 or CD196_3267 or MetaCyc_GJED_814_MONOMER

8. dUTP nucleotidohydrolase, EC 3.6.1.19, 3.6.1.23
   H2O + dUTP(3-) <=> H(+) + diphosphate(3-) + dUMP  (intracellular)
   Genes: CD196_2246 or MetaCyc_GJED_2333_MONOMER

9. ATP:dUMP phosphotransferase, EC 2.7.4.14, 2.7.4.22, 2.7.4.25, 2.7.4.4, 2.7.4.9, 2.7.4.-
   dUDP + ADP <=> dUMP + ATP  (intracellular)
   Genes: CD196_3339

10. 5,10-Methylenetetrahydrofolate:dUMP C-methyltransferase, EC 2.1.1.45
   (6R)-5,10-methylenetetrahydrofolate + dUMP <=> dTMP + dihydrofolate(2-)  (intracellular)
   Genes: CD196_0055 or MetaCyc_GJED_105_MONOMER

11. ATP:dTMP phosphotransferase, EC 2.7.4.12, 2.7.4.9
   dTDP + ADP <=> dTMP + ATP  (intracellular)
   Genes: CD196_3339 or MetaCyc_GJED_3433_MONOMER

12. ATP:thymidine 5'-phosphotransferase, EC 2.7.1.21
   H(+) + dTMP + ADP <=> ATP + thymidine  (intracellular)

13. thymidine:phosphate deoxy-alpha-D-ribosyltransferase, EC 2.4.2.2, 2.4.2.4
   thymidine + phosphate <=> thymine + 2-deoxy-alpha-D-ribose 1-phosphate(2-)  (intracellular)
   Genes: MetaCyc_GJED_1171_MONOMER

14. deoxyuridine:orthophosphate 2-deoxy-D-ribosyltransferase, EC 2.4.2.1, 2.4.2.2, 2.4.2.23, 2.4.2.4
   2'-deoxyuridine + phosphate <=> uracil + 2-deoxy-alpha-D-ribose 1-phosphate(2-)  (intracellular)
   Genes: CD196_1084 or MetaCyc_GJED_1171_MONOMER

15. 5,6-Dihydrouracil:NADP+ oxidoreductase, EC 1.3.1.1, 1.3.1.2
   H(+) + uracil + NADPH <=> NADP(+) + 5,6-dihydrouracil  (intracellular)
   Genes: MetaCyc_GJED_3078_MONOMER

16. 5,6-Dihydrouracil amidohydrolase, EC 3.5.2.2
   H2O + 5,6-dihydrouracil <=> H(+) + N-carbamoyl-beta-alaninate  (intracellular)
   Genes: CD196_1947 or CD196_2988 or MetaCyc_GJED_2030_MONOMER or MetaCyc_GJED_3077_MONOMER

17. NADPH:oxidized-thioredoxin oxidoreductase, EC 1.6.4.5, 1.8.1.9
   H(+) + thioredoxin disulfide + NADPH <=> thioredoxin + NADP(+)  (intracellular)
   Genes: CD196_1614 or CD196_1981 or CD196_2197 or MetaCyc_GJED_1700_MONOMER or MetaCyc_GJED_2064_MONOMER or MetaCyc_GJED_2283_MONOMER

18. 5,6-Dihydrothymine:NADP+ oxidoreductase, EC 1.3.1.2
   H(+) + thymine + NADPH <=> NADP(+) + 5,6-dihydrothymine  (intracellular)
   Genes: MetaCyc_GJED_3078_MONOMER

19. 5,6-Dihydrothymine amidohydrolase, EC 3.5.2.2
   H2O + 5,6-dihydrothymine <=> H(+) + 3-ureido-isobutyrate  (intracellular)
   Genes: CD196_1947 or CD196_2988 or MetaCyc_GJED_2030_MONOMER or MetaCyc_GJED_3077_MONOMER

20. 2'-Deoxyuridine 5'-diphosphate:oxidized-thioredoxin 2'-oxidoreductase, EC 1.17.4.1
   thioredoxin + UDP <=> thioredoxin disulfide + H2O + dUDP  (intracellular)
   Genes: CD196_1123 or CD196_2782 or CD196_2783

21. dUTP:uridine 5'-phosphotransferase, EC 2.7.1.48
   2 H(+) + dUDP + UMP(2-) <=> uridine + dUTP(3-)  (intracellular)
   Genes: CD196_0498

22. dUTP:cytidine 5'-phosphotransferase, EC 2.7.1.48
   2 H(+) + CMP + dUDP <=> cytidine + dUTP(3-)  (intracellular)
   Genes: CD196_0498

23. ATP:cytidine 5'-phosphotransferase, EC 2.7.1.-, 2.7.1.48, 2.7.1.76
   H(+) + CMP + ADP <=> ATP + cytidine  (intracellular)
   Genes: CD196_0498

24. UTP:cytidine 5'-phosphotransferase, EC 2.7.1.48
   2 H(+) + UDP + CMP <=> UTP (3-) + cytidine  (intracellular)
   Genes: CD196_0498

25. GTP:cytidine 5'-phosphotransferase, EC 2.7.1.-, 2.7.1.48
   H(+) + cytidine + GTP <=> H(+) + GDP(2-) + CMP  (intracellular)
   Genes: CD196_0498

26. GTP:uridine 5'-phosphotransferase, EC 2.7.1.48
   H(+) + uridine + GTP <=> H(+) + GDP(2-) + UMP(2-)  (intracellular)
   Genes: CD196_0498 or MetaCyc_GJED_584_MONOMER

27. ATP:uridine 5'-phosphotransferase, EC 2.7.1.48
   H(+) + ADP + UMP(2-) <=> uridine + ATP  (intracellular)
   Genes: CD196_0498 or MetaCyc_GJED_584_MONOMER

28. UTP:uridine 5'-phosphotransferase, EC 2.7.1.48
   2 H(+) + UDP + UMP(2-) <=> UTP (3-) + uridine  (intracellular)
   Genes: CD196_0498

29. ITP:uridine 5'-phosphotransferase, EC 2.7.1.48
   2 H(+) + UMP(2-) + IDP <=> uridine + ITP(3-)  (intracellular)
   Genes: CD196_0498

30. ITP:cytidine 5'-phosphotransferase, EC 2.7.1.48
   2 H(+) + CMP + IDP <=> cytidine + ITP(3-)  (intracellular)
   Genes: CD196_0498

31. dATP:cytidine 5'-phosphotransferase, EC 2.7.1.48
   H(+) + CMP + dADP <=> dATP + cytidine  (intracellular)
   Genes: CD196_0498

32. dGTP:cytidine 5'-phosphotransferase, EC 2.7.1.48
   2 H(+) + CMP + dGDP <=> cytidine + dGTP(3-)  (intracellular)
   Genes: CD196_0498

33. dTTP:cytidine 5'-phosphotransferase, EC 2.7.1.48
   2 H(+) + dTDP + CMP <=> cytidine + dTTP(3-)  (intracellular)
   Genes: CD196_0498

34. dCTP:cytidine 5'-phosphotransferase, EC 2.7.1.48
   2 H(+) + CMP + dCDP <=> cytidine + dCTP(3-)  (intracellular)
   Genes: CD196_0498

35. Cytidine:orthophosphate alpha-D-ribosyltransferase, EC 2.4.2.2
   cytidine + phosphate <=> alpha-D-ribose 1-phosphate(2-) + cytosine  (intracellular)
   Genes: CD196_1085

36. Cytidine ribohydrolase, EC 3.2.2.1, 3.2.2.3, 3.2.2.8
   H2O + cytidine <=> beta-D-ribose + cytosine  (intracellular)
   Genes: CD196_1085

37. Cytosine aminohydrolase, EC 3.5.4.1
   H(+) + H2O + cytosine <=> NH4(+) + uracil  (intracellular)
   Genes: MetaCyc_GJED_19_MONOMER

38. Deoxycytidine aminohydrolase, EC 3.5.4.14, 3.5.4.5
   H(+) + H2O + 2'-deoxycytidine <=> NH4(+) + 2'-deoxyuridine  (intracellular)
   Genes: CD196_2283 or MetaCyc_GJED_3361_MONOMER

39. dCTP aminohydrolase, EC 3.5.4.13, 3.5.4.14
   H(+) + H2O + dCTP(3-) <=> NH4(+) + dUTP(3-)  (intracellular)
   Genes: MetaCyc_GJED_3361_MONOMER

40. 2'-Deoxyuridine 5'-triphosphate:oxydized-thioredoxin 2'-oxidoreductase, EC 1.17.4.2
   thioredoxin disulfide + H2O + dUTP(3-) <=> UTP (3-) + thioredoxin  (intracellular)
   Genes: CD196_0118

41. 2'-Deoxyuridine 5'-triphosphate:oxydized-thioredoxin 2'-oxidoreductase, EC 1.17.4.2
   thioredoxin + CTP(3-) <=> thioredoxin disulfide + H2O + dCTP(3-)  (intracellular)
   Genes: CD196_0118

42. dCTP:uridine 5'-phosphotransferase, EC 2.7.1.48
   2 H(+) + dCDP + UMP(2-) <=> uridine + dCTP(3-)  (intracellular)
   Genes: CD196_0498

43. Deoxycytidine triphosphate:DNA deoxynucleotidyltransferase (DNA-directed), EC 2.7.7.7
   diphosphate(3-) + DNA <=> dCTP(3-) + DNA  (intracellular)
   Genes: CD196_0002 or CD196_0016 or CD196_0986 or CD196_1168 or CD196_2237 or CD196_2320 or CD196_3172 or CD196_3338

44. ATP:dCDP phosphotransferase, EC 2.7.4.6
   H(+) + ATP + dCDP <=> dCTP(3-) + ADP  (intracellular)

45. deoxythymidine triphosphate:DNA deoxynucleotidyltransferase (DNA-directed), EC 2.7.7.7
   diphosphate(3-) + DNA <=> dTTP(3-) + DNA  (intracellular)
   Genes: CD196_0002 or CD196_0016 or CD196_0986 or CD196_1168 or CD196_2237 or CD196_2320 or CD196_3172 or CD196_3338

46. dTTP:uridine 5'-phosphotransferase, EC 2.7.1.48
   2 H(+) + dTDP + UMP(2-) <=> uridine + dTTP(3-)  (intracellular)
   Genes: CD196_0498

47. ATP:dTDP phosphotransferase, EC 2.7.4.6
   H(+) + dTDP + ATP <=> dTTP(3-) + ADP  (intracellular)

48. dATP:uridine 5'-phosphotransferase, EC 2.7.1.48
   H(+) + dADP + UMP(2-) <=> dATP + uridine  (intracellular)
   Genes: CD196_0498

49. dGTP:uridine 5'-phosphotransferase, EC 2.7.1.48
   2 H(+) + dGDP + UMP(2-) <=> uridine + dGTP(3-)  (intracellular)
   Genes: CD196_0498

50. Uridine:phosphate alpha-D-ribosyltransferase, EC 2.4.2.2, 2.4.2.3
   uridine + phosphate <=> uracil + alpha-D-ribose 1-phosphate(2-)  (intracellular)
   Genes: MetaCyc_GJED_1171_MONOMER

51. uracil hydro-lyase (adding D-ribose 5-phosphate;pseudouridine-5'-phosphate-forming), EC 3.2.-.-, 4.2.1.70
   H2O + pseudouridine 5'-phosphate(2-) <=> uracil + D-ribose 5-phosphate  (intracellular)
   Genes: MetaCyc_GJED_1023_MONOMER or MetaCyc_GJED_2523_MONOMER or MetaCyc_GJED_3471_MONOMER

52. 2'-Deoxycytidine diphosphate:oxidized-thioredoxin 2'-oxidoreductase, EC 1.17.4.1
   thioredoxin + CDP <=> thioredoxin disulfide + H2O + dCDP  (intracellular)
   Genes: CD196_1123 or CD196_2782 or CD196_2783 or MetaCyc_GJED_1209_MONOMER or MetaCyc_GJED_2872_MONOMER or MetaCyc_GJED_2873_MONOMER

53. ATP:dCMP phosphotransferase, EC 2.7.4.14, 2.7.4.25, 2.7.4.-
   dCDP + ADP <=> dCMP(2-) + ATP  (intracellular)
   Genes: CD196_1736 or MetaCyc_GJED_1822_MONOMER

54. dCDP nucleotidohydrolase, EC 3.6.1.12, 3.6.1.15, 3.6.1.19, 3.6.1.6, 3.6.1.9
   H2O + dCDP <=> H(+) + dCMP(2-) + phosphate  (intracellular)
   Genes: CD196_1736

55. UTP:RNA uridylyltransferase, EC 2.7.7.48, 2.7.7.52, 2.7.7.6
   diphosphate(3-) + A 3'-phosphopolynucleotide <=> UTP (3-) + A 3'-phosphopolynucleotide  (intracellular)
   Genes: CD196_0072 or CD196_0073 or CD196_0108 or CD196_2427

56. polyribonucleotide:phosphate uridylyltransferase, EC 2.7.7.8
   UDP + A 3'-phosphopolynucleotide <=> A 3'-phosphopolynucleotide + phosphate  (intracellular)
   Genes: CD196_1181

57. CTP:RNA cytidylyltransferase (DNA-directed), EC 2.7.7.48, 2.7.7.6
   A 3'-phosphopolynucleotide + CTP(3-) <=> diphosphate(3-) + A 3'-phosphopolynucleotide  (intracellular)
   Genes: CD196_0072 or CD196_0073 or CD196_0108 or CD196_2427

58. polyribonucleotide:phosphate cytidylyltransferase, EC 2.7.7.8
   CDP + A 3'-phosphopolynucleotide <=> A 3'-phosphopolynucleotide + phosphate  (intracellular)
   Genes: CD196_1181

59. UTP:L-glutamine amido-ligase (ADP-forming), EC 6.3.4.2
   2 H(+) + CTP(3-) + ADP + L-glutamate + phosphate <=> UTP (3-) + H2O + ATP + L-glutamine zwitterion  (intracellular)

60. hydrogen-carbonate:L-glutamine amido-ligase (ADP-forming, carbamate-phosphorylating), EC 6.3.5.5
   H2O + 2 ATP + L-glutamine zwitterion + bicarbonate <=> 2 H(+) + carbamoyl phosphate(2-) + 2 ADP + L-glutamate + phosphate  (intracellular)
   Genes: CD196_3380 or CD196_3381 or CD196_3382 or CD196_3383 or MetaCyc_GJED_344_MONOMER or MetaCyc_GJED_3477_MONOMER or MetaCyc_GJED_3478_MONOMER or MetaCyc_GJED_3479_MONOMER or MetaCyc_GJED_3480_MONOMER

61. carbamoyl-phosphate:L-aspartate carbamoyltransferase, EC 2.1.3.2
   H(+) + N-carbamoyl-L-aspartate(2-) + phosphate <=> carbamoyl phosphate(2-) + L-aspartate(1-)  (intracellular)
   Genes: CD196_0197 or MetaCyc_GJED_284_MONOMER

62. UTP phosphohydrolase, EC 3.1.3.31, 3.1.3.8, 3.6.1.15, 3.6.1.28, 3.6.1.3, 3.6.1.39, 3.6.1.5, 3.6.1.6, 3.6.1.9, 3.6.3.44, 3.6.4.1, 3.6.4.12, 3.6.4.13, 3.6.4.2, 3.6.4.8, 3.6.4.9
   H(+) + H(+) + UDP + phosphate <=> UTP (3-) + H2O  (intracellular)

63. ATP:dUDP phosphotransferase, EC 2.7.4.6
   H(+) + ATP + dUDP <=> dUTP(3-) + ADP  (intracellular)

64. UDP phosphohydrolase, EC 3.1.3.31, 3.6.1.15, 3.6.1.22, 3.6.1.42, 3.6.1.5, 3.6.1.6, 3.6.1.9, 3.6.4.9
   UDP + H2O <=> H(+) + UMP(2-) + phosphate  (intracellular)

65. (S)-dihydroorotate:fumarate oxidoreductase, EC 1.3.98.1
   orotate + succinate(2-) <=> (S)-dihydroorotate + fumarate(2-)  (intracellular)
   Genes: CD196_0199 or CD196_1941 or MetaCyc_GJED_2024_MONOMER or MetaCyc_GJED_3078_MONOMER

66. (S)-dihydroorotate amidohydrolase, EC 3.5.2.3
   H2O + (S)-dihydroorotate <=> H(+) + N-carbamoyl-L-aspartate(2-)  (intracellular)
   Genes: CD196_1398 or CD196_3456 or MetaCyc_GJED_1483_MONOMER or MetaCyc_GJED_3553_MONOMER

67. (S)-dihydroorotate:quinone oxidoreductase, EC 1.3.5.2
   orotate + a quinol <=> a quinone + (S)-dihydroorotate  (intracellular)
   Genes: CD196_0199 or CD196_1941

68. (S)-dihydroorotate:NAD+ oxidoreductase, EC 1.3.1.14, 1.3.3.2, 1.3.99.11
   H(+) + NADH(2-) + orotate <=> (S)-dihydroorotate + NAD(+)  (intracellular)
   Genes: CD196_0199 or CD196_1941 or MetaCyc_GJED_285_MONOMER or MetaCyc_GJED_286_MONOMER or MetaCyc_GJED_2024_MONOMER or MetaCyc_GJED_3078_MONOMER

69. ATP:pseudouridine 5'-phosphotransferase, EC 2.7.1.83
   H(+) + pseudouridine 5'-phosphate(2-) + ADP <=> ATP + pseudouridine  (intracellular)

70. ATP:CMP phosphotransferase, EC 2.7.4.14, 2.7.4.25, 2.7.4.3
   CDP + ADP <=> ATP + CMP  (intracellular)
   Genes: CD196_1736 or MetaCyc_GJED_1822_MONOMER

71. ATP:CDP phosphotransferase, EC 2.7.4.3, 2.7.4.6
   H(+) + CDP + ATP <=> CTP(3-) + ADP  (intracellular)

72. CTP phosphohydrolase, EC 3.1.3.2, 3.1.3.8, 3.1.4.16, 3.1.4.37, 3.6.1.15, 3.6.1.28, 3.6.1.3, 3.6.1.5, 3.6.1.6, 3.6.1.9, 3.6.3.44, 3.6.4.1, 3.6.4.12, 3.6.4.13, 3.6.4.2, 3.6.4.8, 3.6.4.9
   H2O + CTP(3-) <=> H(+) + CDP + phosphate  (intracellular)

73. CDP phosphohydrolase, EC 3.1.3.2, 3.1.3.31, 3.1.4.16, 3.1.4.37, 3.6.1.15, 3.6.1.5, 3.6.1.6, 3.6.1.9, 3.6.4.9
   H2O + CDP <=> H(+) + CMP + phosphate  (intracellular)

Genes: CD196_1123, CD196_2782, CD196_2783, CD196_2002, CD196_1736, MetaCyc_GJED_1822_MONOMER, MetaCyc_GJED_2085_MONOMER, CD196_3380, CD196_3381, CD196_3382, CD196_3383, MetaCyc_GJED_344_MONOMER, MetaCyc_GJED_3477_MONOMER, MetaCyc_GJED_3478_MONOMER, MetaCyc_GJED_3479_MONOMER, MetaCyc_GJED_3480_MONOMER, CD196_0197, MetaCyc_GJED_284_MONOMER, CD196_1398, CD196_3456, MetaCyc_GJED_1483_MONOMER, MetaCyc_GJED_3553_MONOMER, CD196_0199, CD196_1941, MetaCyc_GJED_2024_MONOMER, MetaCyc_GJED_3078_MONOMER, CD196_0200, MetaCyc_GJED_287_MONOMER, CD196_1181, CD196_0072, CD196_0073, CD196_0108, CD196_2427, CD196_2435, CD196_3269, MetaCyc_GJED_3363_MONOMER, CD196_0498, MetaCyc_GJED_584_MONOMER, CD196_1947, CD196_2988, MetaCyc_GJED_2030_MONOMER, MetaCyc_GJED_3077_MONOMER, CD196_2283, MetaCyc_GJED_814_MONOMER, MetaCyc_GJED_2370_MONOMER, CD196_1085, CD196_1614, CD196_1981, CD196_2197, MetaCyc_GJED_1700_MONOMER, MetaCyc_GJED_2064_MONOMER, MetaCyc_GJED_2283_MONOMER, CD196_0118, MetaCyc_GJED_1209_MONOMER, MetaCyc_GJED_2872_MONOMER, MetaCyc_GJED_2873_MONOMER, CD196_0002, CD196_0016, CD196_0986, CD196_1168, CD196_2237, CD196_2320, CD196_3172, CD196_3338, CD196_1774, CD196_3267, CD196_2246, MetaCyc_GJED_2333_MONOMER, CD196_3339, MetaCyc_GJED_3361_MONOMER, CD196_1084, MetaCyc_GJED_1171_MONOMER, CD196_0055, MetaCyc_GJED_105_MONOMER, MetaCyc_GJED_3433_MONOMER, CD196_3384, MetaCyc_GJED_3481_MONOMER, MetaCyc_GJED_285_MONOMER, MetaCyc_GJED_286_MONOMER, MetaCyc_GJED_19_MONOMER, MetaCyc_GJED_1023_MONOMER, MetaCyc_GJED_2523_MONOMER, MetaCyc_GJED_3471_MONOMER